Reactions with no subsystem in an organism or community that the file does not name (part 4 of 4)
Subsystem of neuropaea (SophiaSantos/DesignOptimizationMicrobialCommunities), a genome-scale metabolic model of an organism or community that the file does not name. It holds 553 reactions.

reaction | equation | compartment | EC | gene rule | PMID
Phosphatidylglycerophosphate16:0+H2O=>Phosphatidylglycerol16:0+Orthophosphate | X00013_Phosphatidylglycerophosphate 16:0_C38H76O13P2 + H2O -> X00014_Phosphatidylglycerol 16:0_C38H75O10P + pi Orthophosphate | cytoplasmic | - | - | -
Glyceronephosphate+NADH+H+=>sn-Glycerol3-phosphate+NAD+ | nadh NADH + h H+ + dhap_Glycerone phosphate_C3H7O6P -> glyc3p_sn-Glycerol 3-phosphate_C3H9O6P + nad NAD+ | cytoplasmic | - | - | -
L-Histidinol+NAD+=>L-Histidinal+NADH+H+ | histd L-Histidinol + nad NAD+ -> nadh NADH + h H+ + C01929 L-Histidinal | cytoplasmic | - | - | -
Tetradecanoyl-[acp]+NAD+<=>trans-Tetradec-2-enoyl-[acp]+NADH+H+ | nad NAD+ + C05761 Tetradecanoyl-[acp] <-> tmrs2eACP trans-Tetradec-2-enoyl-[acp] + nadh NADH + h H+ | cytoplasmic | - | - | -
Hydroxypyruvate+NADPH+H+=>D-Glycerate+NADP+ | nadph NADPH + hpyr Hydroxypyruvate + h H+ -> nadp NADP+ + glyc R D-Glycerate | cytoplasmic | - | - | -
(3R)-3-Hydroxytetradecanoyl-[acyl-carrierprotein]<=>trans-Tetradec-2-enoyl-[acp]+H2O | 3hmrsACP_(3R)-3-Hydroxytetradecanoyl-[acyl-carrier protein]_C14H27O2SR <-> tmrs2eACP trans-Tetradec-2-enoyl-[acp] + H2O | cytoplasmic | - | - | -
ATP+NAD+=>ADP+NADP+ | atp ATP + nad NAD+ -> nadp NADP+ + adp ADP | cytoplasmic | - | - | -
3-Aminopropanal+NAD++H2O=>beta-Alanine+NADH+H+ | aproa 3-Aminopropanal + nad NAD+ + H2O -> ala B beta-Alanine + nadh NADH + h H+ | cytoplasmic | - | - | -
ATP+(R)-Pantoate+beta-Alanine=>AMP+Diphosphate+Pantothenate | ala B beta-Alanine + pant R (R)-Pantoate + atp ATP -> ppi Diphosphate + pnto R Pantothenate + amp AMP | cytoplasmic | - | - | -
ATP+Pantothenate=>ADP+D-4'-Phosphopantothenate | pnto R Pantothenate + atp ATP -> adp ADP + 4ppan D-4'-Phosphopantothenate | cytoplasmic | - | - | -
ATP+D-4'-Phosphopantothenate+L-Cysteine=>AMP+Diphosphate+(R)-4'-Phosphopantothenoyl-L-cysteine | cys L L-Cysteine + 4ppan D-4'-Phosphopantothenate + atp ATP -> ppi Diphosphate + amp AMP + 4ppcys (R)-4'-Phosphopantothenoyl-L-cysteine | cytoplasmic | - | - | -
(R)-4'-Phosphopantothenoyl-L-cysteine=>Pantetheine4'-phosphate+CO2 | 4ppcys (R)-4'-Phosphopantothenoyl-L-cysteine -> co2 CO2 + pan4p_Pantetheine 4'-phosphate_C11H23N2O7PS | cytoplasmic | - | - | -
(S)-Malate<=>Fumarate+H2O | mal L (S)-Malate <-> fum Fumarate + H2O | cytoplasmic | - | - | -
ITP+Pyruvate=>IDP+Phosphoenolpyruvate | itp ITP + pyr Pyruvate -> pep Phosphoenolpyruvate + idp IDP | cytoplasmic | - | - | -
ATP+IDP<=>ADP+ITP | atp ATP + idp IDP <-> itp ITP + adp ADP | cytoplasmic | - | - | -
2-Phospho-D-glycerate<=>Phosphoenolpyruvate+H2O | 2pg 2-Phospho-D-glycerate <-> pep Phosphoenolpyruvate + H2O | cytoplasmic | - | - | -
Phosphoenolpyruvate+UDP-N-acetyl-alpha-D-glucosamine=>UDP-N-acetyl-3-(1-carboxyvinyl)-D-glucosamine+Orthophosphate | pep Phosphoenolpyruvate + uacgam UDP-N-acetyl-alpha-D-glucosamine -> pi Orthophosphate + uaccg UDP-N-acetyl-3-(1-carboxyvinyl)-D-glucosamine | cytoplasmic | - | - | -
ADP+Phosphoenolpyruvate=>ATP+Pyruvate | adp ADP + pep Phosphoenolpyruvate -> atp ATP + pyr Pyruvate | cytoplasmic | - | - | -
2Pyruvate=>(S)-2-Acetolactate+CO2 | 2 pyr Pyruvate -> alac S (S)-2-Acetolactate + co2 CO2 | cytoplasmic | - | - | -
dATP+Pyruvate=>dADP+Phosphoenolpyruvate | datp dATP + pyr Pyruvate -> dadp dADP + pep Phosphoenolpyruvate | cytoplasmic | - | - | -
ATP+dADP<=>ADP+dATP | dadp dADP + atp ATP <-> adp ADP + datp dATP | cytoplasmic | - | - | -
ATP+dAMP<=>ADP+dADP | damp dAMP + atp ATP <-> adp ADP + dadp dADP | cytoplasmic | - | - | -
H2O+Phosphoenolpyruvate+CO2=>Orthophosphate+Oxaloacetate | pep Phosphoenolpyruvate + co2 CO2 + H2O -> pi Orthophosphate + oaa Oxaloacetate | cytoplasmic | - | - | -
Oxaloacetate=>Pyruvate+CO2 | oaa Oxaloacetate -> co2 CO2 + pyr Pyruvate | cytoplasmic | - | - | -
4-Hydroxybenzoate+Pyruvate<=>Chorismate | 4hbz 4-Hydroxybenzoate + pyr Pyruvate <-> chor Chorismate | cytoplasmic | - | - | -
Chorismate<=>Prephenate | chor Chorismate <-> pphn Prephenate | cytoplasmic | - | - | -
Prephenate<=>Phenylpyruvate+H2O+CO2 | pphn Prephenate <-> phpyr Phenylpyruvate + co2 CO2 + H2O | cytoplasmic | - | - | -
Chorismate+L-Glutamine=>4-Amino-4-deoxychorismate+L-Glutamate | gln L L-Glutamine + chor Chorismate -> 4adcho 4-Amino-4-deoxychorismate + glu L L-Glutamate | cytoplasmic | - | - | -
4-Amino-4-deoxychorismate=>4-Aminobenzoate+Pyruvate | 4adcho 4-Amino-4-deoxychorismate -> 4abz 4-Aminobenzoate + pyr Pyruvate | cytoplasmic | - | - | -
2-Amino-7,8-dihydro-4-hydroxy-6-(diphosphooxymethyl)pteridine+4-Aminobenzoate=>Diphosphate+Dihydropteroate | 4abz 4-Aminobenzoate + 6hmhptpp 2-Amino-7,8-dihydro-4-hydroxy-6-(diphosphooxymethyl)pteridine -> ppi Diphosphate + dhpt Dihydropteroate | cytoplasmic | - | - | -
UTP+Pyruvate=>UDP+Phosphoenolpyruvate | utp UTP + pyr Pyruvate -> udp UDP + pep Phosphoenolpyruvate | cytoplasmic | - | - | -
GDP+Phosphoenolpyruvate=>GTP+Pyruvate | pep Phosphoenolpyruvate + gdp GDP -> gtp GTP + pyr Pyruvate | cytoplasmic | - | - | -
Pyruvate+EnzymeN6-(lipoyl)lysine=>[Dihydrolipoyllysine-residueacetyltransferase]S-acetyldihydrolipoyllysine+CO2 | C15972_Enzyme N6-(lipoyl)lysine_C8H14NOS2R + pyr Pyruvate -> co2 CO2 + C16255_[Dihydrolipoyllysine-residue acetyltransferase] S-acetyldihydrolipoyllysine_C10H18NO2S2R | cytoplasmic | - | - | -
L-Aspartate4-semialdehyde+Pyruvate=>(2S,4S)-4-Hydroxy-2,3,4,5-tetrahydrodipicolinate+H2O | aspsa_L-Aspartate 4-semialdehyde_C4H7NO3 + pyr Pyruvate -> C20258 (2S,4S)-4-Hydroxy-2,3,4,5-tetrahydrodipicolinate + H2O | cytoplasmic | - | - | -
ATP+Pyruvate+H2O=>AMP+Phosphoenolpyruvate+Orthophosphate | atp ATP + H2O + pyr Pyruvate -> pep Phosphoenolpyruvate + amp AMP + pi Orthophosphate | cytoplasmic | - | - | -
CDP+Phosphoenolpyruvate=>CTP+Pyruvate | pep Phosphoenolpyruvate + cdp CDP -> ctp CTP + pyr Pyruvate | cytoplasmic | - | - | -
Chorismate+L-Glutamine=>Anthranilate+Pyruvate+L-Glutamate | gln L L-Glutamine + chor Chorismate -> anth Anthranilate + glu L L-Glutamate + pyr Pyruvate | cytoplasmic | - | - | -
ATP+L-Serine+tRNA(Ser)=>AMP+Diphosphate+L-Seryl-tRNA(Ser) | ser L L-Serine + trnaser tRNA(Ser) null + atp ATP -> ppi Diphosphate + amp AMP + sertrna L-Seryl-tRNA(Ser) C13H22NO12PR2(C5H8O6PR)n | cytoplasmic | - | - | -
L-Serine+Indoleglycerolphosphate=>L-Tryptophan+D-Glyceraldehyde3-phosphate+H2O | ser L L-Serine + 3ig3p_Indoleglycerol phosphate_C11H14NO6P -> g3p_D-Glyceraldehyde 3-phosphate_C3H7O6P + trp L L-Tryptophan + H2O | cytoplasmic | - | - | -
dUMP+5,10-Methylenetetrahydrofolate=>Dihydrofolate+dTMP | mlthf 5,10-Methylenetetrahydrofolate + dump dUMP -> dtmp dTMP + dhf Dihydrofolate | cytoplasmic | - | - | -
ATP+dTMP<=>ADP+dTDP | dtmp dTMP + atp ATP <-> adp ADP + dtdp dTDP | cytoplasmic | - | - | -
ATP+dTDP<=>ADP+dTTP | atp ATP + dtdp dTDP <-> dttp dTTP + adp ADP | cytoplasmic | - | - | -
(3R)-3-Hydroxypalmitoyl-[acyl-carrierprotein]<=>trans-Hexadec-2-enoyl-[acp]+H2O | 3hpalmACP_(3R)-3-Hydroxypalmitoyl-[acyl-carrier protein]_C16H31O2SR <-> tpalm2eACP trans-Hexadec-2-enoyl-[acp] + H2O | cytoplasmic | - | - | -
(R)-3-Hydroxyhexanoyl-[acp]<=>trans-Hex-2-enoyl-[acp]+H2O | 3hhexACP (R)-3-Hydroxyhexanoyl-[acp] <-> H2O + thex2eACP trans-Hex-2-enoyl-[acp] | cytoplasmic | - | - | -
ATP+L-Valine+tRNA(Val)=>AMP+Diphosphate+L-Valyl-tRNA(Val) | trnaval tRNA(Val) null + val L L-Valine + atp ATP -> ppi Diphosphate + valtrna L-Valyl-tRNA(Val) C20H30N6O11PR(C5H8O6PR)n + amp AMP | cytoplasmic | - | - | -
ATP+L-Histidine+tRNA(His)=>AMP+Diphosphate+L-Histidyl-tRNA(His) | his L L-Histidine + trnahis tRNA(His) null + atp ATP -> ppi Diphosphate + histrna L-Histidyl-tRNA(His) C16H24N3O11PR2(C5H8O6PR)n + amp AMP | cytoplasmic | - | - | -
2Undecaprenyl-diphospho-N-acetylmuramoyl-(N-acetylglucosamine)-L-ala-D-glu-meso-2,6-diaminopimeloyl-D-ala-D-ala+H2O=>2H+2di-trans,poly-cis-Undecaprenyldiphosphate+D-Alanine+D-Alanyl-D-alanine+murein3px4p | 2 uaagmda Undecaprenyl-diphospho-N-acetylmuramoyl-(N-acetylglucosamine)-L-alanyl-D-glutamyl-meso-2,6-diaminopimeloyl-D-alanyl-D-alanine + H2O -> ala D D-Alanine + X00004 murein3px4p + 2 dtpcudcpp_di-trans,poly-cis-Undecaprenyl diphosphate_C55H92O7P2 + alaala D-Alanyl-D-alanine + 4 h H+ | cytoplasmic | - | - | -
2Undecaprenyl-diphospho-N-acetylmuramoyl-(N-acetylglucosamine)-L-ala-D-glu-meso-2,6-diaminopimeloyl-D-ala-D-ala+2H2O=>4H+2di-trans,poly-cis-Undecaprenyldiphosphate+2D-Alanine+murein4p4p[p] | 2 uaagmda Undecaprenyl-diphospho-N-acetylmuramoyl-(N-acetylglucosamine)-L-alanyl-D-glutamyl-meso-2,6-diaminopimeloyl-D-alanyl-D-alanine + 2 H2O -> 2 ala D D-Alanine + X00001 murein4p4p + 2 dtpcudcpp_di-trans,poly-cis-Undecaprenyl diphosphate_C55H92O7P2 + 4 h H+ | cytoplasmic | - | - | -
3H2O+2Undecaprenyl-diphospho-N-acetylmuramoyl-(N-acetylglucosamine)-L-ala-D-glu-meso-2,6-diaminopimeloyl-D-ala-D-ala=>4H++2di-trans,poly-cis-Undecaprenyldiphosphate+D-Alanyl-D-alanine+2D-Alanine+murein3p3p | 2 uaagmda Undecaprenyl-diphospho-N-acetylmuramoyl-(N-acetylglucosamine)-L-alanyl-D-glutamyl-meso-2,6-diaminopimeloyl-D-alanyl-D-alanine + 3 H2O -> 2 ala D D-Alanine + X00002 murein3p3p + 2 dtpcudcpp_di-trans,poly-cis-Undecaprenyl diphosphate_C55H92O7P2 + alaala D-Alanyl-D-alanine + 4 h H+ | cytoplasmic | - | - | -
2Undecaprenyl-diphospho-N-acetylmuramoyl-(N-acetylglucosamine)-L-ala-D-glu-meso-2,6-diaminopimeloyl-D-ala-D-ala+H2O=>2H++2di-trans,poly-cis-Undecaprenyldiphosphate+2D-Alanine+murein4px4p[p] | 2 uaagmda Undecaprenyl-diphospho-N-acetylmuramoyl-(N-acetylglucosamine)-L-alanyl-D-glutamyl-meso-2,6-diaminopimeloyl-D-alanyl-D-alanine + H2O -> 2 ala D D-Alanine + X00003 murein4px4p + 2 dtpcudcpp_di-trans,poly-cis-Undecaprenyl diphosphate_C55H92O7P2 + 4 h H+ | cytoplasmic | - | - | -
(3R)-3-Hydroxyoctanoyl-[acyl-carrierprotein]<=>trans-Oct-2-enoyl-[acp]+H2O | 3hoctACP_(3R)-3-Hydroxyoctanoyl-[acyl-carrier protein]_C8H15O2SR <-> toct2eACP trans-Oct-2-enoyl-[acp] + H2O | cytoplasmic | - | - | -
Glycine+Lipoylprotein=>S-Aminomethyldihydrolipoylprotein+CO2 | gly Glycine + lpro Lipoylprotein -> co2 CO2 + alpro S-Aminomethyldihydrolipoylprotein | cytoplasmic | - | - | -
ATP+L-Proline+tRNA(Pro)=>AMP+Diphosphate+L-Prolyl-tRNA(Pro) | trnapro tRNA(Pro) null + atp ATP + pro L L-Proline -> ppi Diphosphate + amp AMP + protrna L-Prolyl-tRNA(Pro) C15H24NO11PR2(C5H8O6PR)n | cytoplasmic | - | - | -
L-Glutamine+H2O=>L-Glutamate+Ammonia | gln L L-Glutamine + H2O -> nh4 Ammonia + glu L L-Glutamate | cytoplasmic | - | - | -
ATP+L-Aspartate+L-Glutamine+H2O=>AMP+Diphosphate+L-Asparagine+L-Glutamate | gln L L-Glutamine + asp L L-Aspartate + atp ATP + H2O -> ppi Diphosphate + asn L L-Asparagine + amp AMP + glu L L-Glutamate | cytoplasmic | - | - | -
ATP+L-Glutamine+tRNA(Gln)=>AMP+Diphosphate+Glutaminyl-tRNA | gln L L-Glutamine + atp ATP + trnagln tRNA(Gln) null -> glntrna Glutaminyl-tRNA C20H29N7O12PR(C5H8O6PR)n + ppi Diphosphate + amp AMP | cytoplasmic | - | - | -
N-(5'-Phospho-D-1'-ribulosylformimino)-5-amino-1-(5''-phospho-D-ribosyl)-4-imidazolecarboxamide+L-Glutamine=>D-erythro-1-(Imidazol-4-yl)glycerol3-phosphate+1-(5'-Phosphoribosyl)-5-amino-4-imidazolecarboxamide+L-Glutamate | gln L L-Glutamine + prlp N-(5'-Phospho-D-1'-ribulosylformimino)-5-amino-1-(5''-phospho-D-ribosyl)-4-imidazolecarboxamide -> eig3p_D-erythro-1-(Imidazol-4-yl)glycerol 3-phosphate_C6H11N2O6P + aicar 1-(5'-Phosphoribosyl)-5-amino-4-imidazolecarboxamide + glu L L-Glutamate | cytoplasmic | - | - | -
D-erythro-1-(Imidazol-4-yl)glycerol3-phosphate=>3-(Imidazol-4-yl)-2-oxopropylphosphate+H2O | eig3p_D-erythro-1-(Imidazol-4-yl)glycerol 3-phosphate_C6H11N2O6P -> imacp_3-(Imidazol-4-yl)-2-oxopropyl phosphate_C6H9N2O5P + H2O | cytoplasmic | - | - | -
ATP+Deamino-NAD++L-Glutamine+H2O=>AMP+Diphosphate+NAD++L-Glutamate | gln L L-Glutamine + dnad Deamino-NAD+ + atp ATP + H2O -> ppi Diphosphate + amp AMP + nad NAD+ + glu L L-Glutamate | cytoplasmic | - | - | -
ATP+UTP+L-Glutamine+H2O=>ADP+Orthophosphate+CTP+L-Glutamate | gln L L-Glutamine + utp UTP + atp ATP + H2O -> ctp CTP + adp ADP + pi Orthophosphate + glu L L-Glutamate | cytoplasmic | - | - | -
GTP+Thioredoxin=>dGTP+Thioredoxindisulfide+H2O | gtp GTP + trdrd Thioredoxin -> dgtp dGTP + trdox_Thioredoxin disulfide_C10H12N4O4S2R4 + H2O | cytoplasmic | - | - | -
GDP+Thioredoxin=>dGDP+Thioredoxindisulfide+H2O | gdp GDP + trdrd Thioredoxin -> dgdp dGDP + trdox_Thioredoxin disulfide_C10H12N4O4S2R4 + H2O | cytoplasmic | - | - | -
Thioredoxin+ADP=>dADP+Thioredoxindisulfide+H2O | adp ADP + trdrd Thioredoxin -> dadp dADP + trdox_Thioredoxin disulfide_C10H12N4O4S2R4 + H2O | cytoplasmic | - | - | -
Thioredoxin+CDP=>dCDP+Thioredoxindisulfide+H2O | trdrd Thioredoxin + cdp CDP -> trdox_Thioredoxin disulfide_C10H12N4O4S2R4 + H2O + dcdp dCDP | cytoplasmic | - | - | -
ATP+Glycine+tRNA(Gly)=>AMP+Diphosphate+Glycyl-tRNA(Gly) | gly Glycine + trnagly tRNA(Gly) null + atp ATP -> ppi Diphosphate + glytrna Glycyl-tRNA(Gly) C12H20NO11PR2(C5H8O6PR)n + amp AMP | cytoplasmic | - | - | -
ATP+5-Phosphoribosylamine+Glycine=>ADP+Orthophosphate+5'-Phosphoribosylglycinamide | gly Glycine + pram 5-Phosphoribosylamine + atp ATP -> gar 5'-Phosphoribosylglycinamide + adp ADP + pi Orthophosphate | cytoplasmic | - | - | -
ATP+N-Acetyl-D-glucosamine=>ADP+N-Acetyl-D-glucosamine6-phosphate | atp ATP + acgam N-Acetyl-D-glucosamine -> adp ADP + acgam6p_N-Acetyl-D-glucosamine 6-phosphate_C8H16NO9P | cytoplasmic | - | - | -
Acetyl-CoA+alpha-D-Glucosamine1-phosphate=>CoA+N-Acetyl-alpha-D-glucosamine1-phosphate | gam1p_alpha-D-Glucosamine 1-phosphate_C6H14NO8P + accoa Acetyl-CoA -> coa CoA + C04501_N-Acetyl-alpha-D-glucosamine 1-phosphate_C8H16NO9P | cytoplasmic | - | - | -
Pimeloyl-[acyl-carrierprotein]methylester+H2O<=>Pimeloyl-[acyl-carrierprotein]+Methanol | H2O + pmeACP_Pimeloyl-[acyl-carrier protein] methyl ester_C8H13O3SR <-> meoh Methanol + pimACP_Pimeloyl-[acyl-carrier protein]_C7H11O3SR | cytoplasmic | - | - | -
Squalene<=>Diploptene | sql Squalene <-> dptne Diploptene | cytoplasmic | - | - | -
D-Gluconicacid+FAD=>2-Keto-D-gluconicacid+FADH2 | fad FAD + glcn_D-Gluconic acid_C6H12O7 -> 2dhglcn_2-Keto-D-gluconic acid_C6H10O7 + fadh2 FADH2 | cytoplasmic | - | - | -
ATP+UDP-N-acetylmuramoyl-L-alanyl-D-glutamate+meso-2,6-Diaminoheptanedioate=>ADP+Orthophosphate+UDP-N-acetylmuramoyl-L-alanyl-gamma-D-glutamyl-meso-2,6-diaminopimelate | uamag UDP-N-acetylmuramoyl-L-alanyl-D-glutamate + atp ATP + 26dap M meso-2,6-Diaminoheptanedioate -> C04877 UDP-N-acetylmuramoyl-L-alanyl-gamma-D-glutamyl-meso-2,6-diaminopimelate + adp ADP + pi Orthophosphate | cytoplasmic | - | - | -
ATP+L-Isoleucine+tRNA(Ile)=>AMP+Diphosphate+L-Isoleucyl-tRNA(Ile) | ile L L-Isoleucine + atp ATP + trnaile tRNA(Ile) null -> ppi Diphosphate + iletrna L-Isoleucyl-tRNA(Ile) C21H32N6O11PR(C5H8O6PR)n + amp AMP | cytoplasmic | - | - | -
ATP+Thiaminmonophosphate=>ADP+Thiamindiphosphate | thmmp_Thiamin monophosphate_C12H18N4O4PS + atp ATP -> adp ADP + thmpp_Thiamin diphosphate_C12H19N4O7P2S | cytoplasmic | - | - | -
ATP+L-Methionine+H2O=>Orthophosphate+Diphosphate+S-Adenosyl-L-methionine | met L L-Methionine + atp ATP + H2O -> ppi Diphosphate + amet S-Adenosyl-L-methionine + pi Orthophosphate | cytoplasmic | - | - | -
ATP+L-Methionine+tRNA(Met)=>AMP+Diphosphate+L-Methionyl-tRNA | trnamet tRNA(Met) null + met L L-Methionine + atp ATP -> ppi Diphosphate + amp AMP + mettrna L-Methionyl-tRNA C20H30N6O11PSR(C5H8O6PR)n | cytoplasmic | - | - | -
dCTP+H2O=>dUTP+Ammonia | dctp dCTP + H2O -> dutp dUTP + nh4 Ammonia | cytoplasmic | - | - | -
dUTP+H2O=>dUMP+Diphosphate | dutp dUTP + H2O -> dump dUMP + ppi Diphosphate | cytoplasmic | - | - | -
dUMP+H2O=>Deoxyuridine+Orthophosphate | dump dUMP + H2O -> duri Deoxyuridine + pi Orthophosphate | cytoplasmic | - | - | -
Dimethylallyldiphosphate+Isopentenyldiphosphate=>Diphosphate+Geranyldiphosphate | dmpp_Dimethylallyl diphosphate_C5H12O7P2 + ipdp_Isopentenyl diphosphate_C5H12O7P2 -> grdp_Geranyl diphosphate_C10H20O7P2 + ppi Diphosphate | cytoplasmic | - | - | -
Geranyldiphosphate+Isopentenyldiphosphate=>Diphosphate+trans,trans-Farnesyldiphosphate | grdp_Geranyl diphosphate_C10H20O7P2 + ipdp_Isopentenyl diphosphate_C5H12O7P2 -> ppi Diphosphate + frdp_trans,trans-Farnesyl diphosphate_C15H28O7P2 | cytoplasmic | - | - | -
2trans,trans-Farnesyldiphosphate=>Diphosphate+Presqualenediphosphate | 2 frdp_trans,trans-Farnesyl diphosphate_C15H28O7P2 -> psqldp_Presqualene diphosphate_C30H52O7P2 + ppi Diphosphate | cytoplasmic | - | - | -
L-Cystathionine+H2O=>L-Homocysteine+Ammonia+Pyruvate | cyst L L-Cystathionine + H2O -> nh4 Ammonia + hcys L L-Homocysteine + pyr Pyruvate | cytoplasmic | - | - | -
ATP+Propanoate<=>ADP+Propanoylphosphate | C00163 Propanoate + atp ATP <-> adp ADP + ppap_Propanoyl phosphate_C3H7O5P | cytoplasmic | - | - | -
Butyryl-[acp]+Malonyl-[acyl-carrierprotein]=>3-Oxohexanoyl-[acp]+CO2+Acyl-carrierprotein | malACP_Malonyl-[acyl-carrier protein]_C3H3O3SR + C05745 Butyryl-[acp] -> co2 CO2 + 3ohexACP 3-Oxohexanoyl-[acp] + ACP_Acyl-carrier protein_HSR | cytoplasmic | - | - | -
Decanoyl-[acp]+Malonyl-[acyl-carrierprotein]=>3-Oxododecanoyl-[acp]+CO2+Acyl-carrierprotein | malACP_Malonyl-[acyl-carrier protein]_C3H3O3SR + C05755 Decanoyl-[acp] -> 3oddecACP 3-Oxododecanoyl-[acp] + co2 CO2 + ACP_Acyl-carrier protein_HSR | cytoplasmic | - | - | -
Hexanoyl-[acp]+Malonyl-[acyl-carrierprotein]=>3-Oxooctanoyl-[acp]+CO2+Acyl-carrierprotein | C05749 Hexanoyl-[acp] + malACP_Malonyl-[acyl-carrier protein]_C3H3O3SR -> 3ooctACP 3-Oxooctanoyl-[acp] + co2 CO2 + ACP_Acyl-carrier protein_HSR | cytoplasmic | - | - | -
Dodecanoyl-[acyl-carrierprotein]+Malonyl-[acyl-carrierprotein]=>3-Oxotetradecanoyl-[acp]+CO2+Acyl-carrierprotein | malACP_Malonyl-[acyl-carrier protein]_C3H3O3SR + C05223_Dodecanoyl-[acyl-carrier protein]_C12H23OSR -> 3omrsACP 3-Oxotetradecanoyl-[acp] + co2 CO2 + ACP_Acyl-carrier protein_HSR | cytoplasmic | - | - | -
Octanoyl-[acp]+Malonyl-[acyl-carrierprotein]=>3-Oxodecanoyl-[acp]+CO2+Acyl-carrierprotein | malACP_Malonyl-[acyl-carrier protein]_C3H3O3SR + C05752 Octanoyl-[acp] -> 3odecACP 3-Oxodecanoyl-[acp] + co2 CO2 + ACP_Acyl-carrier protein_HSR | cytoplasmic | - | - | -
Tetradecanoyl-[acp]+Malonyl-[acyl-carrierprotein]=>3-Oxohexadecanoyl-[acp]+CO2+Acyl-carrierprotein | malACP_Malonyl-[acyl-carrier protein]_C3H3O3SR + C05761 Tetradecanoyl-[acp] -> co2 CO2 + 3opalmACP 3-Oxohexadecanoyl-[acp] + ACP_Acyl-carrier protein_HSR | cytoplasmic | - | - | -
tRNA(Asp)+L-Aspartate+ATP=>L-Aspartyl-tRNA(Asp)+Diphosphate+AMP | trnaasp tRNA(Asp) null + asp L L-Aspartate + atp ATP -> asptrna L-Aspartyl-tRNA(Asp) C14H22NO13PR2(C5H8O6PR)n + ppi Diphosphate + amp AMP | cytoplasmic | - | - | -
ATP+L-Leucine+tRNA(Leu)=>AMP+Diphosphate+L-Leucyl-tRNA | leu L L-Leucine + atp ATP + trnaleu tRNA(Leu) null -> ppi Diphosphate + amp AMP + leutrna L-Leucyl-tRNA C21H32N6O11PR(C5H8O6PR)n | cytoplasmic | - | - | -
ATP+L-Lysine+tRNA(Lys)=>AMP+Diphosphate+L-Lysyl-tRNA | lys L L-Lysine + trnalys tRNA(Lys) null + atp ATP -> lystrna L-Lysyl-tRNA C16H29N2O11PR2(C5H8O6PR)n + ppi Diphosphate + amp AMP | cytoplasmic | - | - | -
ATP+L-Phenylalanine+tRNA(Phe)=>AMP+Diphosphate+L-Phenylalanyl-tRNA(Phe) | phe L L-Phenylalanine + atp ATP + trnaphe tRNA(Phe) null -> ppi Diphosphate + amp AMP + phetrna L-Phenylalanyl-tRNA(Phe) C19H26NO11PR2(C5H8O6PR)n | cytoplasmic | - | - | -
ATP+L-Tyrosine+tRNA(Tyr)=>AMP+Diphosphate+L-Tyrosyl-tRNA(Tyr) | trnatyr tRNA(Tyr) null + atp ATP + tyr L L-Tyrosine -> ppi Diphosphate + amp AMP + tyrtrna L-Tyrosyl-tRNA(Tyr) C24H30N6O12PR(C5H8O6PR)n | cytoplasmic | - | - | -
GTP+H2O=>7,8-Dihydroneopterin3'-triphosphate+Formate | gtp GTP + H2O -> ahdt_7,8-Dihydroneopterin 3'-triphosphate_C9H16N5O13P3 + for Formate | cytoplasmic | - | - | -
7,8-Dihydroneopterin3'-triphosphate+H2O=>Dihydroneopterinphosphate+Diphosphate | H2O + ahdt_7,8-Dihydroneopterin 3'-triphosphate_C9H16N5O13P3 -> ppi Diphosphate + dhpmp_Dihydroneopterin phosphate_C9H14N5O7P | cytoplasmic | - | - | -
Dihydroneopterinphosphate+H2O=>2-Amino-4-hydroxy-6-(D-erythro-1,2,3-trihydroxypropyl)-7,8-dihydropteridine+Orthophosphate | dhpmp_Dihydroneopterin phosphate_C9H14N5O7P + H2O -> pi Orthophosphate + dhnpt 2-Amino-4-hydroxy-6-(D-erythro-1,2,3-trihydroxypropyl)-7,8-dihydropteridine | cytoplasmic | - | - | -
2-Amino-4-hydroxy-6-(D-erythro-1,2,3-trihydroxypropyl)-7,8-dihydropteridine=>Glycolaldehyde+2-Amino-4-hydroxy-6-hydroxymethyl-7,8-dihydropteridine | dhnpt 2-Amino-4-hydroxy-6-(D-erythro-1,2,3-trihydroxypropyl)-7,8-dihydropteridine -> gcald Glycolaldehyde + 6hmhpt 2-Amino-4-hydroxy-6-hydroxymethyl-7,8-dihydropteridine | cytoplasmic | - | - | -
ATP+2-Amino-4-hydroxy-6-hydroxymethyl-7,8-dihydropteridine=>AMP+2-Amino-7,8-dihydro-4-hydroxy-6-(diphosphooxymethyl)pteridine | atp ATP + 6hmhpt 2-Amino-4-hydroxy-6-hydroxymethyl-7,8-dihydropteridine -> amp AMP + 6hmhptpp 2-Amino-7,8-dihydro-4-hydroxy-6-(diphosphooxymethyl)pteridine | cytoplasmic | - | - | -
7,8-Dihydroneopterin3'-triphosphate+H2O<=>2,5-Diamino-6-(5'-triphosphoryl-3',4'-trihydroxy-2'-oxopentyl)-amino-4-oxopyrimidine | H2O + ahdt_7,8-Dihydroneopterin 3'-triphosphate_C9H16N5O13P3 <-> HC01710 2,5-Diamino-6-(5'-triphosphoryl-3',4'-trihydroxy-2'-oxopentyl)-amino-4-oxopyrimidine | cytoplasmic | - | - | -
(R)-2,3-Dihydroxy-3-methylpentanoate=>(S)-3-Methyl-2-oxopentanoicacid+H2O | 23dhmp (R)-2,3-Dihydroxy-3-methylpentanoate -> 3mop_(S)-3-Methyl-2-oxopentanoic acid_C6H10O3 + H2O | cytoplasmic | - | - | -
L-Aspartate+Oxygen=>Iminoaspartate+Hydrogenperoxide | o2 Oxygen + asp L L-Aspartate -> iasp Iminoaspartate + h2o2_Hydrogen peroxide_H2O2 | cytoplasmic | - | - | -
L-Histidinolphosphate+H2O=>L-Histidinol+Orthophosphate | hisp_L-Histidinol phosphate_C6H12N3O4P + H2O -> histd L-Histidinol + pi Orthophosphate | cytoplasmic | - | - | -
AMP+H2O=>Adenosine+Orthophosphate | amp AMP + H2O -> adn Adenosine + pi Orthophosphate | cytoplasmic | - | - | -
25-Aminolevulinate=>Porphobilinogen+2H2O | 2 5aop 5-Aminolevulinate -> 2 H2O + ppbng Porphobilinogen | cytoplasmic | - | - | -
4Porphobilinogen+H2O=>Hydroxymethylbilane+4Ammonia | H2O + 4 ppbng Porphobilinogen -> 4 nh4 Ammonia + hmbil Hydroxymethylbilane | cytoplasmic | - | - | -
Hydroxymethylbilane=>UroporphyrinogenIII+H2O | hmbil Hydroxymethylbilane -> uppg3_Uroporphyrinogen III_C40H44N4O16 + H2O | cytoplasmic | - | - | -
UroporphyrinogenIII=>CoproporphyrinogenIII+4CO2 | uppg3_Uroporphyrinogen III_C40H44N4O16 -> cpppg3_Coproporphyrinogen III_C36H44N4O8 + 4 co2 CO2 | cytoplasmic | - | - | -
CoproporphyrinogenIII+Oxygen=>ProtoporphyrinogenIX+2CO2+2H2O | o2 Oxygen + cpppg3_Coproporphyrinogen III_C36H44N4O8 -> 2 co2 CO2 + 2 H2O + pppg9_Protoporphyrinogen IX_C34H40N4O4 | cytoplasmic | - | - | -
ProtoporphyrinogenIX+3Oxygen=>Protoporphyrin+3Hydrogenperoxide | 3 o2 Oxygen + pppg9_Protoporphyrinogen IX_C34H40N4O4 -> ppp9 Protoporphyrin + 3 h2o2_Hydrogen peroxide_H2O2 | cytoplasmic | - | - | -
Protoporphyrin+Fe2+=>Heme+2H+ | fe2 Fe2+ + ppp9 Protoporphyrin -> pheme Heme + 2 h H+ | cytoplasmic | - | - | -
D-Glucose1-phosphate<=>D-Glucose6-phosphate | g1p_D-Glucose 1-phosphate_C6H13O9P <-> g6p_D-Glucose 6-phosphate_C6H13O9P | cytoplasmic | - | - | -
GTP+IMP+L-Aspartate=>GDP+Orthophosphate+N6-(1,2-Dicarboxyethyl)-AMP | asp L L-Aspartate + gtp GTP + imp IMP -> pi Orthophosphate + gdp GDP + dcamp N6-(1,2-Dicarboxyethyl)-AMP | cytoplasmic | - | - | -
N6-(1,2-Dicarboxyethyl)-AMP=>Fumarate+AMP | dcamp N6-(1,2-Dicarboxyethyl)-AMP -> fum Fumarate + amp AMP | cytoplasmic | - | - | -
(R)-2,3-Dihydroxy-3-methylbutanoate=>3-Methyl-2-oxobutanoicacid+H2O | 23dhmb (R)-2,3-Dihydroxy-3-methylbutanoate -> H2O + 3mob_3-Methyl-2-oxobutanoic acid_C5H8O3 | cytoplasmic | - | - | -
L-Aspartate+H2O+Oxygen=>Oxaloacetate+Ammonia+Hydrogenperoxide | o2 Oxygen + asp L L-Aspartate + H2O -> nh4 Ammonia + h2o2_Hydrogen peroxide_H2O2 + oaa Oxaloacetate | cytoplasmic | - | - | -
Orotidine5'-phosphate=>UMP+CO2 | orot5p_Orotidine 5'-phosphate_C10H13N2O11P -> co2 CO2 + ump UMP | cytoplasmic | - | - | -
ATP+Shikimate=>ADP+Shikimate3-phosphate | skm Shikimate + atp ATP -> adp ADP + skm5p_Shikimate 3-phosphate_C7H11O8P | cytoplasmic | - | - | -
Spermine+Oxygen+H2O=>Spermidine+3-Aminopropanal+Hydrogenperoxide | o2 Oxygen + sprm Spermine + H2O -> spmd Spermidine + aproa 3-Aminopropanal + h2o2_Hydrogen peroxide_H2O2 | cytoplasmic | - | - | -
O-Phospho-L-serine+H2O=>L-Serine+Orthophosphate | pser L O-Phospho-L-serine + H2O -> ser L L-Serine + pi Orthophosphate | cytoplasmic | - | - | -
ATP+L-Aspartate=>ADP+4-Phospho-L-aspartate | asp L L-Aspartate + atp ATP -> adp ADP + 4pasp 4-Phospho-L-aspartate | cytoplasmic | - | - | -
ATP+D-Glucose1-phosphate=>Diphosphate+ADP-glucose | g1p_D-Glucose 1-phosphate_C6H13O9P + atp ATP -> ppi Diphosphate + adpglc ADP-glucose | cytoplasmic | - | - | -
ATP+AMP=>2ADP | amp AMP + atp ATP -> 2 adp ADP | cytoplasmic | - | - | -
N-(5-Phospho-D-ribosyl)anthranilate<=>1-(2-Carboxyphenylamino)-1-deoxy-D-ribulose5-phosphate | pran N-(5-Phospho-D-ribosyl)anthranilate <-> 2cpr5p_1-(2-Carboxyphenylamino)-1-deoxy-D-ribulose 5-phosphate_C12H16NO9P | cytoplasmic | - | - | -
1-(2-Carboxyphenylamino)-1-deoxy-D-ribulose5-phosphate<=>Indoleglycerolphosphate+CO2+H2O | 2cpr5p_1-(2-Carboxyphenylamino)-1-deoxy-D-ribulose 5-phosphate_C12H16NO9P <-> co2 CO2 + H2O + 3ig3p_Indoleglycerol phosphate_C11H14NO6P | cytoplasmic | - | - | -
Indoleglycerolphosphate=>Indole+D-Glyceraldehyde3-phosphate | 3ig3p_Indoleglycerol phosphate_C11H14NO6P -> g3p_D-Glyceraldehyde 3-phosphate_C3H7O6P + indole Indole | cytoplasmic | - | - | -
ATP+H2O=>ADP+Orthophosphate | atp ATP + H2O -> adp ADP + pi Orthophosphate | cytoplasmic | - | - | -
(3R)-3-Hydroxydecanoyl-[acyl-carrierprotein]<=>trans-Dec-2-enoyl-[acp]+H2O | 3hdecACP_(3R)-3-Hydroxydecanoyl-[acyl-carrier protein]_C10H19O2SR <-> tdec2eACP trans-Dec-2-enoyl-[acp] + H2O | cytoplasmic | - | - | -
GTP+3H2O=>Formate+2,5-Diamino-6-(5-phospho-D-ribosylamino)pyrimidin-4(3H)-one+Diphosphate | gtp GTP + 3 H2O -> 25drapp 2,5-Diamino-6-(5-phospho-D-ribosylamino)pyrimidin-4(3H)-one + ppi Diphosphate + for Formate | cytoplasmic | - | - | -
2,5-Diamino-6-(5-phospho-D-ribosylamino)pyrimidin-4(3H)-one+H2O=>5-Amino-6-(5'-phosphoribosylamino)uracil+Ammonia | 25drapp 2,5-Diamino-6-(5-phospho-D-ribosylamino)pyrimidin-4(3H)-one + H2O -> 5apru 5-Amino-6-(5'-phosphoribosylamino)uracil + nh4 Ammonia | cytoplasmic | - | - | -
2-Aminobut-2-enoate<=>2-Iminobutanoate | C17234 2-Aminobut-2-enoate <-> C20905 2-Iminobutanoate | cytoplasmic | - | - | -
2-Iminobutanoate+H2O=>2-Oxobutanoate+Ammonia | C20905 2-Iminobutanoate + H2O -> 2obut 2-Oxobutanoate + nh4 Ammonia | cytoplasmic | - | - | -
(R)-S-Lactoylglutathione+H2O=>Glutathione+(R)-Lactate | H2O + lgt S (R)-S-Lactoylglutathione -> gthrd Glutathione + lac D (R)-Lactate | cytoplasmic | - | - | -
1-(5-Phospho-D-ribosyl)-ATP+H2O=>Phosphoribosyl-AMP+Diphosphate | prbatp 1-(5-Phospho-D-ribosyl)-ATP + H2O -> ppi Diphosphate + prbamp Phosphoribosyl-AMP | cytoplasmic | - | - | -
Phosphoribosyl-AMP+H2O=>5-(5-Phospho-D-ribosylaminoformimino)-1-(5-phosphoribosyl)-imidazole-4-carboxamide | H2O + prbamp Phosphoribosyl-AMP -> prfp 5-(5-Phospho-D-ribosylaminoformimino)-1-(5-phosphoribosyl)-imidazole-4-carboxamide | cytoplasmic | - | - | -
5-(5-Phospho-D-ribosylaminoformimino)-1-(5-phosphoribosyl)-imidazole-4-carboxamide=>N-(5'-Phospho-D-1'-ribulosylformimino)-5-amino-1-(5''-phospho-D-ribosyl)-4-imidazolecarboxamide | prfp 5-(5-Phospho-D-ribosylaminoformimino)-1-(5-phosphoribosyl)-imidazole-4-carboxamide -> prlp N-(5'-Phospho-D-1'-ribulosylformimino)-5-amino-1-(5''-phospho-D-ribosyl)-4-imidazolecarboxamide | cytoplasmic | - | - | -
(R)-3-Hydroxydodecanoyl-[acp]<=>trans-Dodec-2-enoyl-[acp]+H2O | 3hddecACP (R)-3-Hydroxydodecanoyl-[acp] <-> tddec2eACP trans-Dodec-2-enoyl-[acp] + H2O | cytoplasmic | - | - | -
D-Glucose1-phosphate<=>alpha-D-Glucose6-phosphate | g1p_D-Glucose 1-phosphate_C6H13O9P <-> g6p_A_alpha-D-Glucose 6-phosphate_C6H13O9P | cytoplasmic | - | - | -
alpha-D-Glucose6-phosphate<=>beta-D-Glucose6-phosphate | g6p_A_alpha-D-Glucose 6-phosphate_C6H13O9P <-> g6p_B_beta-D-Glucose 6-phosphate_C6H13O9P | cytoplasmic | - | - | -
LL-2,6-Diaminoheptanedioate<=>meso-2,6-Diaminoheptanedioate | 26dap LL LL-2,6-Diaminoheptanedioate <-> 26dap M meso-2,6-Diaminoheptanedioate | cytoplasmic | - | - | -
meso-2,6-Diaminoheptanedioate=>L-Lysine+CO2 | 26dap M meso-2,6-Diaminoheptanedioate -> lys L L-Lysine + co2 CO2 | cytoplasmic | - | - | -
GTP+H2O=>Formamidopyrimidinenucleosidetriphosphate | gtp GTP + H2O -> HC01651_Formamidopyrimidine nucleoside triphosphate_C10H18N5O15P3 | cytoplasmic | - | - | -
Formamidopyrimidinenucleosidetriphosphate+H2O=>2,5-Diaminopyrimidinenucleosidetriphosphate+Formate | HC01651_Formamidopyrimidine nucleoside triphosphate_C10H18N5O15P3 + H2O -> HC01652_2,5-Diaminopyrimidine nucleoside triphosphate_C9H18N5O14P3 + for Formate | cytoplasmic | - | - | -
2,5-Diaminopyrimidinenucleosidetriphosphate=>2,5-Diamino-6-(5'-triphosphoryl-3',4'-trihydroxy-2'-oxopentyl)-amino-4-oxopyrimidine | HC01652_2,5-Diaminopyrimidine nucleoside triphosphate_C9H18N5O14P3 -> HC01710 2,5-Diamino-6-(5'-triphosphoryl-3',4'-trihydroxy-2'-oxopentyl)-amino-4-oxopyrimidine | cytoplasmic | - | - | -
ATP+Deoxycytidine=>ADP+dCMP | atp ATP + dcyt Deoxycytidine -> adp ADP + dcmp dCMP | cytoplasmic | - | - | -
dCMP+H2O=>Deoxycytidine+Orthophosphate | dcmp dCMP + H2O -> pi Orthophosphate + dcyt Deoxycytidine | cytoplasmic | - | - | -